One subsystem of filtered-Reactions.tbl (DriesClose/Validation-PaRMMoSaHN), a genome-scale metabolic model of an organism or community that the file does not name: 9 reactions and 5 genes.

1. pyruvate:NAD+ 2-oxidoreductase (CoA-acetylating), EC 1.8.1.4, 1.6.4.3
   Pyruvate + NAD + CoA => CO2 + NADH + Acetyl-CoA  (cytosol)
   Genes: (KDHFCO_00395 and KDHFCO_00400) or KDHFCO_00385 or KDHFCO_00390 or KDHFCO_12095

2. glycine synthase, EC 1.8.1.4, 1.6.4.3
   NAD + Glycine + Tetrahydrofolate => CO2 + NADH + NH3 + 5-10-Methylenetetrahydrofolate  (cytosol)
   Genes: KDHFCO_00385 or KDHFCO_12095

3. Dihydrolipoamide:NAD+ oxidoreductase, EC 1.8.1.4, 1.6.4.3
   NAD + Dihydrolipoamide <=> H+ + NADH + Lipoamide  (cytosol)
   Genes: KDHFCO_00385 or KDHFCO_12095

4. 2-oxoadipate dehydrogenase complex, EC 1.8.1.4, 1.6.4.3
   H+ + NAD + CoA + 2-Oxoadipate => CO2 + NADH + Glutaryl-CoA  (cytosol)
   Genes: KDHFCO_00385 or KDHFCO_00390 or KDHFCO_12095

5. Glutaryl-CoA:dihydrolipoamide S-succinyltransferase, EC 2.3.1.61
   Dihydrolipoamide + Glutaryl-CoA <=> H+ + CoA + S-Glutaryldihydrolipoamide  (cytosol)
   Genes: KDHFCO_00390

6. dihydrolipoylprotein:NAD+ oxidoreductase, EC 1.8.1.4, 1.6.4.3
   NAD + Dihydrolipolprotein <=> H+ + NADH + Lipoylprotein  (cytosol)
   Genes: KDHFCO_00385 or KDHFCO_12095

7. 2-Oxoglutarate dehydrogenase complex, EC 1.8.1.4, 1.6.4.3
   NAD + 2-Oxoglutarate + CoA => CO2 + NADH + Succinyl-CoA  (cytosol)
   Genes: KDHFCO_00385 or KDHFCO_00390 or KDHFCO_12095

8. succinyl-CoA:enzyme N6-(dihydrolipoyl)lysine S-succinyltransferase, EC 2.3.1.61
   Succinyl-CoA + Dihydrolipoamide <=> CoA + S-Succinyldihydrolipoamide  (cytosol)
   Genes: KDHFCO_00390

9. enzyme N6-(dihydrolipoyl)lysine:NAD+ oxidoreductase, EC 1.8.1.4, 1.6.4.3
   NAD + Dihydrolipoamide-E <=> H+ + NADH + Enzyme N6-(lipoyl)lysine  (cytosol)
   Genes: KDHFCO_00385 or KDHFCO_12095

Subsystem: 2-oxoglutarate decarboxylation to succinyl-CoA